One subsystem of 1321940.5 (emmamglass/PATHGENN), a genome-scale metabolic model of Helicobacter pylori UM066: 4 reactions and 4 genes.
The model file names no subsystems; reactions are grouped by the subsystem or pathway that their identifiers have in BiGG, VMH, KEGG or MetaCyc, so a group may be only a fragment of its pathway.
Identifiers like hpyu:K751_01930 are KEGG genes, often of other species, which seem to stand in for this genome's matching genes.

1. 10-Formyltetrahydrofolate:L-methionyl-tRNA N-formyltransferase, EC 2.1.2.9
   10-Formyltetrahydrofolate + L-Methionyl-tRNA <-> Tetrahydrofolate + N-Formylmethionyl-tRNA + H+  (cytosol)
   Genes: hpyu:K751_01930 or exm:U719_10860

2. Methenyltetrahydrofolate Cyclohydrolase, EC 3.5.4.9
   H+ + 10-Formyltetrahydrofolate <-> 5-10-Methenyltetrahydrofolate + H2O  (cytosol)
   Genes: hey:MWE_0941

3. Methylenetetrahydrofolate Dehydrogenase (Nadp+), EC 1.5.1.5
   NADPH + 5-10-Methenyltetrahydrofolate <-> NADP + 5-10-Methylenetetrahydrofolate  (cytosol)
   Genes: hey:MWE_0941

4. 5-Formyltetrahydrofolate Cyclo-Ligase, EC 6.3.3.2
   5-Formyltetrahydrofolate + ATP -> ADP + Phosphate + 5-10-Methenyltetrahydrofolate  (cytosol)
   Genes: hpyu:K751_04460

Genes: hpyu:K751_01930, exm:U719_10860, hey:MWE_0941, hpyu:K751_04460

Subsystem: One carbon pool by folate